# Fructose and mannose metabolism - Lysinibacillus sp. 2017
KEGG pathway lyz00051
Organism: Lysinibacillus sp. 2017 (Prokaryotes > Bacteria > Bacilli > Lysinibacillus)
Derived from the reference map by orthology, which does not show that the pathway is active here.
Class: Metabolism > Carbohydrate metabolism

## Reactions
  D-Fructose => D-Fructose 6-phosphate. ATP + D-Fructose <=> ADP + D-Fructose 6-phosphate (R00760, EC 2.7.1.4). Catalysed by fructokinase: DCE79_01245, DCE79_00585.
  D-Fructose 6-phosphate => D-Fructose 1,6-bisphosphate. ATP + D-Fructose 6-phosphate <=> ADP + D-Fructose 1,6-bisphosphate (R00756, EC 2.7.1.11). Catalysed by 6-phosphofructokinase 1: pfkA (DCE79_13335).
  D-Fructose 1,6-bisphosphate => D-Fructose 6-phosphate. D-Fructose 1,6-bisphosphate + H2O <=> D-Fructose 6-phosphate + Orthophosphate (R00762, EC 3.1.3.11). Catalysed by fructose-1,6-bisphosphatase II: glpX (DCE79_02290).
  D-Fructose 1,6-bisphosphate <=> D-Glyceraldehyde 3-phosphate. D-Fructose 1,6-bisphosphate <=> Glycerone phosphate + D-Glyceraldehyde 3-phosphate (R01068, EC 4.1.2.13). Catalysed by fructose-bisphosphate aldolase, class II: DCE79_02275.
  D-Glyceraldehyde 3-phosphate <=> Glycerone phosphate (R01015, EC 5.3.1.1). Catalysed by triosephosphate isomerase (TIM): DCE79_15040.
  D-Fructose 1-phosphate <=> Glycerone phosphate + D-Glyceraldehyde (R02568, EC 4.1.2.13). Catalysed by fructose-bisphosphate aldolase, class II: DCE79_02275.
  alpha-D-Glucose <=> D-Fructose (R00878, EC 5.3.1.5). Catalysed by xylose isomerase: xylA (DCE79_14590).
  D-Allose 6-phosphate <=> D-Allulose 6-phosphate (R09030, EC 5.3.1.6). Catalysed by ribose 5-phosphate isomerase B: rpiB (DCE79_02345).
  D-Mannitol 1-phosphate <=> D-Fructose 6-phosphate. D-Mannitol 1-phosphate + NAD+ <=> D-Fructose 6-phosphate + NADH + H+ (R00758, EC 1.1.1.17). Catalysed by mannitol-1-phosphate 5-dehydrogenase: DCE79_06805.
  Mannitol => D-Mannitol 1-phosphate. Protein N(pi)-phospho-L-histidine + Mannitol <=> Protein histidine + D-Mannitol 1-phosphate (R02704, EC 2.7.1.197). Catalysed by mannitol PTS system EIIA component: DCE79_06800; mannitol PTS system EIICBA or EIICB component: DCE79_06795.
